Pathway: D-Amino acid metabolism - Rhodococcus sp. DK176
KEGG pathway rhde00470
Organism: Rhodococcus sp. DK176
The steps and any description are KEGG's general ones. This genome's genes are matched to them by orthology.
Only part of this genome's gene assignments is listed here.
Class: Metabolism > Metabolism of other amino acids

[Reactions]
  LL-2,6-Diaminoheptanedioate <=> meso-2,6-Diaminoheptanedioate (R02735, EC 5.1.1.7). Catalysed by diaminopimelate epimerase: dapF (PSR88_34360).
